One subsystem of blankName (saracardoso/Metabolic_Models), a genome-scale metabolic model of Homo sapiens: 49 reactions and 16 genes.

reaction | equation | compartment | EC | gene rule | PMID
MAR08275 | LacCer pool + UDP-N-acetylglucosamine → H+ + lc3Cer + UDP | Golgi apparatus | 2.4.1.206 | B3GNT5 | -
MAR08276 | lc3Cer + UDP-galactose → H+ + lc4Cer + UDP | Golgi apparatus | 2.4.1.- | B3GALT5 | -
MAR08262 | GDP-L-fucose + lc4Cer → GDP + H+ + type I H glycolipid | Golgi apparatus | 2.4.1.69 | FUT1 or FUT2 | -
MAR08263 | type I H glycolipid + UDP-N-acetyl-D-galactosamine → H+ + type I A glycolipid + UDP | Golgi apparatus | - | ABO | -
MAR08264 | GDP-L-fucose + type I A glycolipid → fucacgalfucgalacglcgalgluside heparan sulfate + GDP + H+ | Golgi apparatus | 2.4.1.65 | FUT5 or FUT6 or FUT3 | -
MAR08267 | type I H glycolipid + UDP-galactose → H+ + type I B glycolipid + UDP | Golgi apparatus | 2.4.1.40 | ABO | -
MAR08268 | GDP-L-fucose + type I B glycolipid → fucgalfucgalacglcgalgluside heparan sulfate + GDP + H+ | Golgi apparatus | 2.4.1.65 | FUT5 or FUT6 or FUT3 | -
MAR08271 | GDP-L-fucose + type I H glycolipid → GDP + glycolipid + H+ | Golgi apparatus | 2.4.1.65 | FUT5 or FUT6 or FUT3 | -
Fucosyltransferase 3 (Galactoside 3 (4)-L-Fucosyltransferase, Lewis Blood Group Included) 1 | GDP-L-fucose + type I H glycolipid → GDP + H+ + Leb Glycolipid | Golgi apparatus | 2.4.1.65 | FUT3 | 12424536, 12493760, 1977660
MAR08318 | CMP-N-acetylneuraminate + lc4Cer → acngalacglcgalgluside heparan sulfate + CMP + H+ | Golgi apparatus | 2.4.99.6 | ST3GAL4 or ST3GAL3 | -
MAR08319 | acngalacglcgalgluside heparan sulfate + GDP-L-fucose → GDP + H+ + IV3Neu5Ac,III4Fuc-Lc4Cer | Golgi apparatus | - | FUT3 | -
MAR08277 | lc3Cer + UDP-galactose → H+ + lactoneotetraosylceramide + UDP | Golgi apparatus | 2.4.1.- | B3GNT3 | -
MAR08278 | lactoneotetraosylceramide + UDP-N-acetylglucosamine → H+ + nLc5Cer + UDP | Golgi apparatus | 2.4.1.- | B3GNT2 | -
MAR08279 | nLc5Cer [Golgi apparatus] + UDP-galactose [Golgi apparatus] → H+ [Golgi apparatus] + nLc6Cer [cytosol] + UDP [Golgi apparatus] | several | 2.4.1.- | B3GNT3 | -
UDP-GlcNac:Betagal Beta-1, 3-N-Acetylglucosaminyltransferase 3, Golgi Apparatus | nLc5Cer + UDP-galactose → H+ + nLc6Cer + UDP | Golgi apparatus | - | B3GNT3 | 10072769
MAR08291 | GDP-L-fucose + nLc6Cer → GDP + H+ + VI2Fuc-nLc6 | Golgi apparatus | 2.4.1.69 | FUT1 or FUT2 | -
MAR08292 | UDP-N-acetyl-D-galactosamine + VI2Fuc-nLc6 → acgalfucgalacglcgal14acglcgalgluside heparan sulfate + H+ + UDP | Golgi apparatus | 2.4.1.40 | ABO | -
MAR08293 | acgalfucgalacglcgal14acglcgalgluside heparan sulfate + UDP-galactose → galacgalfucgalacglcgal14acglcgalgluside heparan sulfate + H+ + UDP | Golgi apparatus | 2.4.1.- | B3GNT3 | -
MAR08294 | galacgalfucgalacglcgal14acglcgalgluside heparan sulfate + GDP-L-fucose → fucgalacgalfucgalacglcgal14acglcgalgluside heparan sulfate + GDP + H+ | Golgi apparatus | 2.4.1.69 | FUT1 or FUT2 | -
MAR08295 | fucgalacgalfucgalacglcgal14acglcgalgluside heparan sulfate + UDP-N-acetyl-D-galactosamine → H+ + type IIIAb + UDP | Golgi apparatus | 2.4.1.40 | ABO | -
MAR08298 | UDP-galactose + VI2Fuc-nLc6 → galfucgalacglcgal14acglcgalgluside heparan sulfate + H+ + UDP | Golgi apparatus | 2.4.1.40 | ABO | -
MAR08330 | GDP-L-fucose + VI2Fuc-nLc6 → fucfucgalacglcgal14acglcgalgluside heparan sulfate + GDP + H+ | Golgi apparatus | 2.4.1.- | FUT9 | -
MAR08331 | fucfucgalacglcgal14acglcgalgluside heparan sulfate + GDP-L-fucose → fucfucfucgalacglcgal14acglcgalgluside heparan sulfate + GDP + H+ | Golgi apparatus | 2.4.1.- | FUT9 | -
MAR08305 | nLc6Cer + UDP-N-acetylglucosamine → H+ + nLc7Cer + UDP | Golgi apparatus | - | B3GNT2 | -
MAR08306 | nLc7Cer + UDP-galactose → H+ + nLc8Cer + UDP | Golgi apparatus | 2.4.1.- | B3GNT3 | -
MAR08307 | GDP-L-fucose + nLc8Cer → fucgalacglc13galacglcgal14acglcgalgluside heparan sulfate + GDP + H+ | Golgi apparatus | 2.4.1.- | FUT9 | -
MAR08308 | fucgalacglc13galacglcgal14acglcgalgluside heparan sulfate + GDP-L-fucose → fucfucgalacglc13galacglcgal14acglcgalgluside heparan sulfate + GDP + H+ | Golgi apparatus | 2.4.1.- | FUT9 | -
MAR08309 | fucfucgalacglc13galacglcgal14acglcgalgluside heparan sulfate + GDP-L-fucose → fucfucfucgalacglc13galacglcgal14acglcgalgluside heparan sulfate + GDP + H+ | Golgi apparatus | 2.4.1.- | FUT9 | -
MAR08316 | nLc6Cer + UDP-N-acetylglucosamine → G00077 + H+ + UDP | Golgi apparatus | 2.4.1.150 | GCNT2 | -
MAR08317 | G00077 [Golgi apparatus] + UDP-galactose [Golgi apparatus] → H+ [cytosol] + iso-nLc8Cer [cytosol] + UDP [Golgi apparatus] | several | 2.4.1.- | B3GNT3 | -
UDP-GlcNac:Betagal Beta-1, 3-N-Acetylglucosaminyltransferase 3, Golgi Apparatus | G00077 + UDP-galactose → H+ + UDP + I-Antigen | Golgi apparatus | - | B3GNT3 | 10072769
Galactoside 2-Alpha-L-Fucosyltransferase 1 | 2 GDP-L-fucose + I-Antigen → fucfucgalacglcgalacglcgal14acglcgalgluside heparan sulfate + 2 GDP + 2 H+ | Golgi apparatus | 2.4.1.69 | FUT1 | 2118655
MAR08302 | fucfucgalacglcgalacglcgal14acglcgalgluside heparan sulfate + 2 UDP-galactose → galgalfucfucgalacglcgalacglcgal14acglcgalgluside heparan sulfate + 2 H+ + 2 UDP | Golgi apparatus | 2.4.1.40 | ABO | -
MAR08332 | GDP-L-fucose + nLc6Cer → GDP + H+ + V3Fuc-nLc6Cer | Golgi apparatus | 2.4.1.- | FUT9 | -
MAR08333 | GDP-L-fucose + V3Fuc-nLc6Cer → fucfuc132galacglcgal14acglcgalgluside heparan sulfate + GDP + H+ | Golgi apparatus | 2.4.1.- | FUT9 | -
MAR08334 | GDP-L-fucose + nLc6Cer → GDP + H+ + III3Fuc-nLc6Cer | Golgi apparatus | 2.4.1.- | FUT9 | -
MAR08337 | CMP-N-acetylneuraminate + nLc6Cer → CMP + H+ + VI3NeuAc-nLc6Cer | Golgi apparatus | 2.4.99.10 | ST3GAL6 | -
MAR08280 | GDP-L-fucose + lactoneotetraosylceramide → GDP + H+ + type II H glycolipid | Golgi apparatus | 2.4.1.69 | FUT1 or FUT2 | -
MAR08281 | type II H glycolipid + UDP-galactose → galfuc12gal14acglcgalgluside heparan sulfate + H+ + UDP | Golgi apparatus | 2.4.1.40 | ABO | -
MAR08284 | type II H glycolipid + UDP-N-acetyl-D-galactosamine → acgalfuc12gal14acglcgalgluside heparan sulfate + H+ + UDP | Golgi apparatus | 2.4.1.40 | ABO | -
MAR08285 | acgalfuc12gal14acglcgalgluside heparan sulfate + UDP-galactose → galacgalfuc12gal14acglcgalgluside heparan sulfate + H+ + UDP | Golgi apparatus | 2.4.1.- | B3GNT3 | -
MAR08286 | galacgalfuc12gal14acglcgalgluside heparan sulfate + GDP-L-fucose → GDP + H+ + type III H glycolipid | Golgi apparatus | 2.4.1.69 | FUT1 or FUT2 | -
MAR08288 | type III H glycolipid + UDP-N-acetyl-D-galactosamine → H+ + type III A glycolipid + UDP | Golgi apparatus | 2.4.1.40 | ABO | -
MAR08287 | GDP-L-fucose + type II H glycolipid → GDP + glycolipid + H+ | Golgi apparatus | 2.4.1.- | FUT9 | -
Alpha- (1, 3)-Fucosyltransferase | GDP-L-fucose + type II H glycolipid → GDP + H+ + Ley Glycolipid | Golgi apparatus | 2.4.1.152 | FUT9 | 10386598
MAR08322 | GDP-L-fucose + lactoneotetraosylceramide → GDP + H+ + lacto-N-fucopentaosyl-III-ceramide | Golgi apparatus | 2.4.1.- | FUT9 | -
MAR08325 | CMP-N-acetylneuraminate + lactoneotetraosylceramide → CMP + H+ + sialyl-3-paragloboside | Golgi apparatus | 2.4.99.10 | ST3GAL6 | -
MAR08326 | GDP-L-fucose + sialyl-3-paragloboside → GDP + H+ + IV3NeuAc,III3Fuc-nLc4Cer | Golgi apparatus | 2.4.1.- | FUT9 | -
MAR08327 | CMP-N-acetylneuraminate + sialyl-3-paragloboside → 3,8-LD1 + CMP + H+ | Golgi apparatus | 2.4.99.- | ST8SIA5 | -

Subsystem: Blood group biosynthesis